One subsystem of 1196190.3 (emmamglass/PATHGENN), a genome-scale metabolic model of Listeria monocytogenes serotype 1/2a str. 10-1047: 6 reactions and 7 genes.
The model file names no subsystems; reactions are grouped by the subsystem or pathway that their identifiers have in BiGG, VMH, KEGG or MetaCyc, so a group may be only a fragment of its pathway.
Gene identifiers with a prefix, such as lmo:lmo1900, appear to be sequence matches in KEGG and can belong to other species.

1. L-Aspartate 1-Carboxy-Lyase (Beta-Alanine-Forming), EC 4.1.1.11, 4.1.1.15
   L-Aspartate + H+ -> beta-Alanine + CO2  (cytosol)
   Genes: lmo:lmo1900 or lmn:LM5578_0480 or lmn:LM5578_2562 or lmn:LM5578_2629

2. Pantoate:Beta-Alanine Ligase (Amp-Forming), EC 6.3.2.1
   ATP + beta-Alanine + Pantoate -> PAN + PPi + AMP + 2 H+  (cytosol)
   Genes: lmo:lmo1901

3. L-Alanine:3-Oxopropanoate Aminotransferase, EC 2.6.1.18
   L-Alanine + 3-Oxopropanoate <-> Pyruvate + beta-Alanine  (cytosol)

4. 3-Hydroxypropionyl-CoA hydro-lyase, EC 4.2.1.116, 4.2.1.17
   3-Hydroxypropanoyl-CoA <-> Acrylyl-CoA + H2O  (cytosol)
   Genes: dex:HWD60_13890

5. 3-Oxopropanoate:NAD+ oxidoreductase (decarboxylating,, EC 1.2.1.18, 1.2.1.27
   3-Oxopropanoate + NAD + CoA <-> NADH + CO2 + Acetyl-CoA  (cytosol)
   Genes: lmn:LM5578_0417

6. 3-Oxopropanoate:NADP+ oxidoreductase (decarboxylating,, EC 1.2.1.18
   NADP + CoA + 3-Oxopropanoate <-> NADPH + CO2 + Acetyl-CoA  (cytosol)
   Genes: lmn:LM5578_0417

Subsystem: beta-Alanine metabolism